Caffeine metabolism in Mycobacterium tuberculosis RGTB423
Subsystem of Path2Models BMID000000142622, a genome-scale metabolic model of Mycobacterium tuberculosis RGTB423. It holds 1 reaction and 1 gene.
The model assigns no subsystems; reactions are grouped by the KEGG pathway of their KEGG reaction, so a group may be only a fragment of its pathway. Arrows are two-way because the pipeline did not curate directions.

- 1,7-dimethylxanthine <=> 5-acetamido-6-formamido-3-methyluracil in the intracellular. R07940 (EC 2.3.1.5), encoded by MRGA423_22535.